860.19 (emmamglass/Bacterial_Pathogens_GENRE_Database): Valine, leucine and isoleucine degradation
Organism: Fusobacterium periodonticum
14 reactions and 8 genes.
The model file names no subsystems; reactions are grouped by the subsystem or pathway that their identifiers have in BiGG, VMH, KEGG or MetaCyc, so a group may be only a fragment of its pathway.
Identifiers like fpd:CTM68_08545 are KEGG genes, often of other species, which seem to stand in for this genome's matching genes.

reaction | equation | compartment | EC | gene rule | PMID
rxn38055_c: Valine Transaminase | L-Valine + 2-Oxoglutarate <=> L-Glutamate + 3-Methyl-2-oxobutanoate | cytosol | 2.6.1.42, 2.6.1.6 | fpd:CTM68_08545 | -
rxn38053_c: Isoleucine Transaminase | 2-Oxoglutarate + L-Isoleucine <=> L-Glutamate + 3MOP | cytosol | 2.6.1.42 | fpd:CTM68_08545 | -
rxn38054_c: BRANCHED-CHAINAMINOTRANSFERLEU-RXN | 2-Oxoglutarate + L-Leucine <=> L-Glutamate + 4MOP | cytosol | 2.6.1.42, 2.6.1.6, 2.6.1.67 | fpd:CTM68_08545 | -
rxn35554_c: 3-methyl-2-oxobutanoate dehydrogenase, 4-Methyl-2-oxopentanoate transforming | TPP + 4MOP + H+ <=> 3-Methyl-1-hydroxybutyl-TPP + CO2 | cytosol | 1.2.4.4 | vbl:L21SP4_02476 or sta:STHERM_c19760 | -
rxn07433_c: rxn07433 | Lipoamide + 3-Methyl-1-hydroxybutyl-TPP <=> S-(3-Methylbutanoyl)-dihydrolipoamide-E + TPP + H+ | cytosol | 1.2.4.4 | vbl:L21SP4_02476 or sta:STHERM_c19760 | -
rxn07435_c: rxn07435 | Lipoamide + 2-Methyl-1-hydroxybutyl-TPP <=> S-(2-Methylbutanoyl)-dihydrolipoamide-E + TPP + H+ | cytosol | 1.2.4.4 | vbl:L21SP4_02476 or sta:STHERM_c19760 | -
rxn35553_c: 3-methyl-2-oxobutanoate dehydrogenase, 3-Methyl-2-oxopentanoate transforming | 3MOP + TPP + H+ <=> CO2 + 2-Methyl-1-hydroxybutyl-TPP | cytosol | 1.2.4.4 | vbl:L21SP4_02476 or sta:STHERM_c19760 | -
rxn35551_c: 3-methyl-2-oxobutanoate dehydrogenase, 2-Methyl-1-hydroxypropyl-ThPP transforming | 2-Methyl-1-hydroxypropyl-TPP + Lipoamide <=> TPP + S-(2-Methylpropionyl)-dihydrolipoamide | cytosol | 1.2.4.4 | vbl:L21SP4_02476 or sta:STHERM_c19760 | -
rxn35549_c: 3-methyl-2-oxobutanoate dehydrogenase | TPP + H+ + 3-Methyl-2-oxobutanoate <=> CO2 + 2-Methyl-1-hydroxypropyl-TPP | cytosol | 1.2.4.4 | vbl:L21SP4_02476 or sta:STHERM_c19760 | -
rxn32720_c: (S)-Methylmalonate semialdehyde:NAD+ oxidoreductase | 3-Oxo-2-methylpropanoate + H2O + NAD <=> NADH + 2 H+ + Methylmalonate | cytosol | 1.2.1.3 | fpei:C4N17_12150 | -
rxn15392_c: 2-Methylbutanoyl-Coa:(Acceptor) Oxidoreductase | 2-Methylbutyryl-CoA + A <=> Tiglyl-CoA + AH2 | cytosol | 1.3.8.1, 1.3.99.12, 1.3.99.3 | fnu:FN1424 or fpei:C4N17_06625 or psyt:DSAG12_01122 | -
rxn14277_c: 2-methylpropanoyl-CoA:(acceptor) 2,3-oxidoreductase | Isobutyryl-CoA + A <=> Methacrylyl-CoA + AH2 | cytosol | 1.3.8.1, 1.3.99.-, 1.3.99.12 | fnu:FN1424 or fpei:C4N17_06625 or psyt:DSAG12_01122 | -
rxn01996_c: Methylmalonyl-Coa Epimerase | L-methylmalonyl-CoA <=> D-methylmalonyl-CoA | cytosol | 5.1.99.1 | fpei:C4N17_00375 | -
rxn27956_c: Isovaleryl-Coa Dehydrogenase | Isovaleryl-CoA + FAD <=> Dimethylacryloyl-CoA + FADH2 | cytosol | 1.3.8.4, 1.3.99.10, 1.3.99.3 | psyt:DSAG12_01122 | -

Genes: vbl:L21SP4_02476, sta:STHERM_c19760, fpd:CTM68_08545, fpei:C4N17_12150, fnu:FN1424, fpei:C4N17_06625, psyt:DSAG12_01122, fpei:C4N17_00375